A KEGG organism pathway
Organism: Latilactobacillus parasakei 5-91
Projected from a reference pathway through KEGG orthologs, so not all of it need apply to this organism.
Only part of this genome's gene assignments is listed here.

Reaction sequence 1 (genes listed for only part of it):
(1) D-Fructose 6-phosphate => D-Glucosamine 6-phosphate. Reaction R00768.
(2) D-Glucosamine 6-phosphate => alpha-D-Glucosamine 1-phosphate. Reaction R02060.
(3) alpha-D-Glucosamine 1-phosphate => N-Acetyl-alpha-D-glucosamine 1-phosphate. Acetyl-CoA + alpha-D-Glucosamine 1-phosphate <=> CoA + N-Acetyl-alpha-D-glucosamine 1-phosphate (R05332, EC 2.3.1.157). Catalysed by bifunctional UDP-N-acetylglucosamine pyrophosphorylase / glucosamine-1-phosphate N-acetyltransferase: glmU (ACPBEH_09135).
(4) N-Acetyl-alpha-D-glucosamine 1-phosphate => UDP-N-acetyl-alpha-D-glucosamine. UTP + N-Acetyl-alpha-D-glucosamine 1-phosphate <=> Diphosphate + UDP-N-acetyl-alpha-D-glucosamine (R00416, EC 2.7.7.23). Catalysed by bifunctional UDP-N-acetylglucosamine pyrophosphorylase / glucosamine-1-phosphate N-acetyltransferase: glmU.

Further reactions:
* UDP-glucose <=> UDP-alpha-D-galactose (R00291, EC 5.1.3.2). Catalysed by UDP-glucose 4-epimerase: galE (ACPBEH_00125), galE (ACPBEH_02965).

The pathway described above: Biosynthesis of nucleotide sugars - Latilactobacillus parasakei 5-91
KEGG pathway lpae01250
Class: Pathway map

Modules complete in this genome:
* UDP-GlcNAc biosynthesis, prokaryotes, Fru-6P => UDP-GlcNAc (M00909)
* UDP-MurNAc biosynthesis, Fru-6P => UDP-MurNAc (M00995)
* UDP-Galf biosynthesis, UDP-Glc => UDP-Galf (M01004)
